L-glutamine degradation I in an organism or community that the file does not name
Subsystem of GCA_000010425.1 (dienerlab/2026_strain_course), a genome-scale metabolic model of an organism or community that the file does not name. It holds 4 reactions and 2 genes.

1. L-Glutamine amidohydrolase, EC 3.5.1.38, 3.5.1.2
   H2O + L-Glutamine → L-Glutamate + NH3  (cytosol)
   Genes: AP009256_1_1166 or AP009256_1_60

2. L-Asparagine amidohydrolase, EC 3.5.1.38, 3.5.1.2
   H2O + L-Asparagine → NH3 + L-Aspartate  (cytosol)
   Genes: AP009256_1_1166 or AP009256_1_60

3. L-Aspartate ammonia-lyase, EC 3.5.1.38, 3.5.1.2
   L-Aspartate → NH3 + Fumarate  (cytosol)
   Genes: AP009256_1_1166 or AP009256_1_60

4. D-Glutamine amidohydrolase, EC 3.5.1.38, 3.5.1.2
   H2O + D-Glutamine → NH3 + D-Glutamate  (cytosol)
   Genes: AP009256_1_1166 or AP009256_1_60

Genes: AP009256_1_1166, AP009256_1_60